One subsystem of 654.213 (emmamglass/ProbioticsAndWomensHealth), a genome-scale metabolic model of Aeromonas veronii: 3 reactions and 4 genes.
The model file names no subsystems; reactions are grouped by the subsystem or pathway that their identifiers have in BiGG, VMH, KEGG or MetaCyc, so a group may be only a fragment of its pathway.
The model names genes by KEGG entries, such as avo:AMS64_06170. These are probably homologs, not this organism's own genes.

- Apoprotein + Octanoyl-ACP ⇌ Protein N6-(octanoyl)lysine + ACP + H+ in the cytosol. octanoyl-[acp]:protein N6-octanoyltransferase (EC 2.3.1.181), encoded by avo:AMS64_06170 or bdo:EL88_08185.
- ATP + (R)-Lipoic acid → PPi + Lipoyl-AMP in the cytosol. ATP:lipoate adenylyltransferase (EC 2.7.7.63), encoded by dor:Desor_1704 or avo:AMS64_16395.
- Lipoyl-AMP + Apoprotein ⇌ Protein N6-(lipoyl)lysine + AMP + 2 H+ in the cytosol. rxn07585 (EC 2.7.7.63), encoded by dor:Desor_1704 or avo:AMS64_16395.

Genes: avo:AMS64_06170, bdo:EL88_08185, dor:Desor_1704, avo:AMS64_16395

Subsystem: Lipoic acid metabolism